Path2Models BMID000000140420: Reactions with no subsystem (part 4 of 5)
Organism: Hirschia baltica (strain ATCC 49814 / DSM 5838 / IFAM 1418)
722 reactions and 519 genes.

reaction | equation | compartment | EC | gene rule | PMID
MNXR20228_i | oxaloacetate + a [citrate-lyase] (acetyl form) ⇌ a [citrate-lyase] (citryl form) | intracellular | 4.1.3.34 | MetaCyc_GHMV_270_MONOMER or MetaCyc_GHMV_1621_MONOMER or MetaCyc_GHMV_2616_MONOMER | -
MNXR585_i: O-acetyl-L-homoserine:methanethiol 3-amino-3-carboxypropyltransferase | H(+) + acetate + L-methionine zwitterion ⇌ methanethiol + O-acetyl-L-homoserine zwitterion | intracellular | 2.5.1.49, 4.2.99.10 | MetaCyc_GHMV_449_MONOMER | -
RXN-14007 | 1-methylthio-xylulose 5-phosphate: C6H11O7PS + 2 H(+) ⇌ 1-deoxy-D-xylulose 5-phosphate(2-) + methanethiol | intracellular | - | - | -
MNXR63502_i | H(+) + ATP + molybdopterin(3-) ⇌ diphosphate(3-) + adenylyl-molybdopterin | intracellular | 2.7.7.75 | - | -
MNXR61222_i: adenylyl-molybdopterin:molybdate molybdate transferase (AMP-forming) | H(+) + molybdic acid + adenylyl-molybdopterin ⇌ 3 H(+) + AMP + H2O + MoO2-molybdopterin cofactor | intracellular | 2.10.1.1 | MetaCyc_GHMV_1219_MONOMER | -
MNXR63860_i | H(+) + MoO2-molybdopterin cofactor + GTP ⇌ diphosphate(3-) + Mo(VI)-molybdopterin guanine dinucleotide | intracellular | 2.7.7.77 | MetaCyc_GHMV_1218_MONOMER or MetaCyc_GHMV_1870_MONOMER | -
MNXR9544_i | diphosphate(3-) + precursor Z ⇌ GTP | intracellular | 4.1.99.18 | MetaCyc_GHMV_1450_MONOMER | -
MNXR20176_i | a biotinylated [BCCP monomer] + diphosphate(3-) + AMP ⇌ a [biotin-carboxyl-carrier protein monomer] + ATP + biotin | intracellular | 6.3.4.15 | MetaCyc_GHMV_1748_MONOMER | -
MNXR14612_i | diphosphate(3-) + RNA ⇌ RNA + ribonucleoside triphosphate | intracellular | 2.7.7.48, 2.7.7.6 | MetaCyc_GHMV_2090_MONOMER or MetaCyc_GHMV_2120_MONOMER or MetaCyc_GHMV_2121_MONOMER | -
MNXR17217_i | RNA + ribonucleoside diphosphate ⇌ RNA + phosphate | intracellular | 2.7.7.56, 2.7.7.8 | MetaCyc_GHMV_3161_MONOMER or MetaCyc_GHMV_3115_MONOMER | -
MNXR8314_i: ATP:nucleoside-diphosphate phosphotransferase | H(+) + ATP + ribonucleoside diphosphate ⇌ ribonucleoside triphosphate + ADP | intracellular | 2.7.4.6 | MetaCyc_GHMV_1955_MONOMER | -
MNXR36946_i | H2O + ribonucleoside triphosphate ⇌ H(+) + diphosphate(3-) + a nucleoside monophosphate | intracellular | 3.6.1.19 | MetaCyc_GHMV_2454_MONOMER or MetaCyc_GHMV_3158_MONOMER | -
MNXR62054_i | H2O + a dinucleotide (nucleic acid) ⇌ 2 H(+) + 2 a nucleoside monophosphate | intracellular | 3.6.1.9 | MetaCyc_GHMV_2275_MONOMER | -
MNXR37944_i | a tRNA precursor with a 5' extension and a long 3' trailer ⇌ a tRNA precursor with a 5' extension + a nucleoside monophosphate | intracellular | 3.1.13.1 | MetaCyc_GHMV_2019_MONOMER | -
MNXR38001_i | a tRNA precursor with a 5' extension and a short 3' extension ⇌ a tRNA precursor with a 5' extension + a nucleoside monophosphate | intracellular | 3.1.13.5 | MetaCyc_GHMV_1940_MONOMER | -
MNXR24308_i | a tRNA precursor with a 5' extension ⇌ a single-stranded RNA + an uncharged tRNA | intracellular | 3.1.26.5 | - | -
MNXR19665_i | a tRNA precursor with a 5' extension and a short 3' extension ⇌ a single-stranded RNA + a tRNA precursor with a short 3' extension | intracellular | 3.1.26.5 | - | -
MNXR19663_i | RNase III mRNA processing substrate ⇌ RNase III processing product mRNA + 2 a single-stranded RNA | intracellular | 3.1.26.3 | MetaCyc_GHMV_1593_MONOMER | -
MNXR38002_i | a tRNA precursor with a short 3' extension ⇌ an uncharged tRNA + a nucleoside monophosphate | intracellular | 3.1.13.5 | MetaCyc_GHMV_1940_MONOMER | -
MNXR38000_i | ribonucleoside diphosphate + an uncharged tRNA ⇌ a tRNA precursor with a short 3' extension + phosphate | intracellular | 2.7.7.56 | MetaCyc_GHMV_3161_MONOMER | -
MNXR37998_i | a tRNA precursor with a 5' extension and a long 3' trailer ⇌ a tRNA precursor with a 5' extension and a short 3' extension + a nucleoside monophosphate | intracellular | 3.1.13.1 | MetaCyc_GHMV_2019_MONOMER | -
MNXR24313_i | a polycistronic tRNA precursor ⇌ a tRNA precursor with a 5' extension and a short 3' extension + a polycistronic tRNA precursor | intracellular | 3.1.26.12 | - | -
MNXR37999_i | ribonucleoside diphosphate + a tRNA precursor with a 5' extension ⇌ a tRNA precursor with a 5' extension and a short 3' extension + phosphate | intracellular | 2.7.7.56 | MetaCyc_GHMV_3161_MONOMER | -
MNXR24306_i | a polycistronic tRNA precursor ⇌ a polycistronic tRNA precursor + a tRNA precursor with a 5' extension and a long 3' trailer | intracellular | 3.1.26.12 | - | -
MNXR38004_i | a nucleoside monophosphate ⇌ mutated tRNA | intracellular | 3.1.13.1 | MetaCyc_GHMV_2019_MONOMER | -
MNXR36848_i | a nucleoside monophosphate ⇌ RNase II degradation substrate mRNA | intracellular | 3.1.13.1 | MetaCyc_GHMV_2019_MONOMER | -
MNXR61640_i | a nucleoside monophosphate + polynucleotide ⇌ a tRNA precursor | intracellular | 3.1.13.5 | MetaCyc_GHMV_1940_MONOMER | -
MNXR36394_i: 5'-ribonucleotide phosphohydrolase | H2O + a nucleoside monophosphate ⇌ ribonucleoside + phosphate | intracellular | 3.1.3.31, 3.1.3.5 | MetaCyc_GHMV_1420_MONOMER | -
MNXR61655_i | H2O + a RNA-DNA hybrid ⇌ DNA + a nucleoside monophosphate | intracellular | 3.1.26.4 | MetaCyc_GHMV_1000_MONOMER or MetaCyc_GHMV_1055_MONOMER | -
MNXR61637_i | H2O + single-stranded DNA ⇌ a single-stranded oligodeoxyribonucleotide + a nucleoside monophosphate | intracellular | 3.1.11.6 | MetaCyc_GHMV_1199_MONOMER or MetaCyc_GHMV_1010_MONOMER | -
MNXR59141_i: Deoxynucleoside triphosphate:DNA deoxynucleotidyltransferase | 2'-deoxyribonucleoside triphosphate + DNA ⇌ diphosphate(3-) + DNA | intracellular | 2.7.7.31, 2.7.7.49, 2.7.7.7 | MetaCyc_GHMV_5_MONOMER or MetaCyc_GHMV_1651_MONOMER or MetaCyc_GHMV_1740_MONOMER or MetaCyc_GHMV_2542_MONOMER or MetaCyc_GHMV_177_MONOMER or MetaCyc_GHMV_874_MONOMER or MetaCyc_GHMV_1488_MONOMER or MetaCyc_GHMV_3084_MONOMER or MetaCyc_GHMV_3192_MONOMER | -
MNXR36914_i | DNA + 2,6-diamino-5-formamido-4-hydroxypyrimidine ⇌ a DNA containing ring-opened 7-methylguanine + H2O | intracellular | 3.2.2.23 | MetaCyc_GHMV_3089_MONOMER | -
MNXR63945_i | H(+) + diphosphate(3-) + GTP ⇌ H(+) + guanosine 3'-diphosphate 5'-triphosphate + H2O | intracellular | 3.1.7.2 | MetaCyc_GHMV_1589_MONOMER | -
MNXR63196_i | 2 H(+) + diphosphate(3-) + AMP + a [tRNAIle2]-2-lysidine34 ⇌ a [tRNAIle2]-cytidine34 + ATP + L-lysinium(1+) | intracellular | 6.3.4.19 | MetaCyc_GHMV_2444_MONOMER | -
MNXR60567_i: geranylgeranyl-diphosphate:geranylgeranyl-diphosphate geranylgeranyltransferase | 2 Geranylgeranyl diphosphate ⇌ 2 diphosphate(3-) + all-trans-phytoene | intracellular | 2.5.1.-, 2.5.1.99 | MetaCyc_GHMV_1429_MONOMER | -
MNXR62927_i | 2 trans,trans,cis-Geranylgeranyl diphosphate ⇌ 2 diphosphate(3-) + 15-cis-phytoene | intracellular | 2.5.1.32 | MetaCyc_GHMV_1429_MONOMER | -
MNXR20434_i | ATP + a glutamine synthase ⇌ diphosphate(3-) + adenylyl-glutamine synthase | intracellular | 2.7.7.42 | MetaCyc_GHMV_1294_MONOMER | -
MNXR8828_i: GTP:GTP guanylyltransferase | 2 diphosphate(3-) + c-di-GMP(2-) ⇌ 2 GTP | intracellular | 2.7.7.65 | MetaCyc_GHMV_282_MONOMER or MetaCyc_GHMV_575_MONOMER or MetaCyc_GHMV_823_MONOMER or MetaCyc_GHMV_1602_MONOMER or MetaCyc_GHMV_1603_MONOMER or MetaCyc_GHMV_2262_MONOMER or MetaCyc_GHMV_3008_MONOMER or MetaCyc_GHMV_3180_MONOMER | -
MNXR63935_i | Dimethylallyl diphosphate + polynucleotide ⇌ diphosphate(3-) + a tRNA containing N6-dimethylallyladenosine | intracellular | 2.5.1.75 | MetaCyc_GHMV_470_MONOMER | -
MNXR55353_i | diphosphate(3-) + (Z)-15-tetracosenoyl-CoA + AMP ⇌ CoA + ATP + nervonate | intracellular | 6.2.1.3 | MetaCyc_GHMV_121_MONOMER or MetaCyc_GHMV_1211_MONOMER | -
MNXR4373_i: diphosphate phosphohydrolase | H(+) + 2 phosphate ⇌ diphosphate(3-) + H2O | intracellular | 3.6.1.1 | MetaCyc_GHMV_3064_MONOMER | -
RXN66-484 | pristanate + CoA + ATP ⇌ pristanoyl-CoA + diphosphate(3-) + AMP | intracellular | - | MetaCyc_GHMV_121_MONOMER or MetaCyc_GHMV_1211_MONOMER | -
RXN66-480 | phytenate: C20H37O2 + ATP + CoA ⇌ phytenoyl-CoA: C41H68N7O17P3S + AMP + diphosphate(3-) | intracellular | - | MetaCyc_GHMV_121_MONOMER or MetaCyc_GHMV_1211_MONOMER | -
MNXR20784_i | H(+) + canavaninosuccinate + diphosphate(3-) + AMP ⇌ O-ureidohomoserine + ATP + L-aspartate(1-) | intracellular | 6.3.4.5 | MetaCyc_GHMV_3063_MONOMER | -
MNXR23556_i | carbamoyl phosphate(2-) + L-canaline ⇌ O-ureidohomoserine + phosphate | intracellular | 2.1.3.- | MetaCyc_GHMV_347_MONOMER | -
MNXR55084_i | H(+) + succinate(2-) + Iminoaspartate ⇌ L-aspartate(1-) + fumarate(2-) | intracellular | 1.4.3.-, 1.4.3.16 | MetaCyc_GHMV_1145_MONOMER | -
MNXR22505_i | L-canavanine + fumarate(2-) ⇌ canavaninosuccinate | intracellular | 4.3.2.1 | MetaCyc_GHMV_240_MONOMER | -
MNXR64189_i | succinate(2-) + L-glutamine residue ⇌ an ubiquinol + fumarate(2-) | intracellular | 1.3.5.1 | MetaCyc_GHMV_304_MONOMER or MetaCyc_GHMV_306_MONOMER or MetaCyc_GHMV_308_MONOMER | -
MNXR63940_i | nitrite + H2O + L-glutamine residue ⇌ an ubiquinol + nitrate | intracellular | 1.7.99.4 | MetaCyc_GHMV_2891_MONOMER | -
MNXR1994_i | caprate + CoA + ATP ⇌ diphosphate(3-) + AMP + decanoyl-CoA | intracellular | 6.2.1.3 | MetaCyc_GHMV_121_MONOMER or MetaCyc_GHMV_1211_MONOMER | -
MNXR2010_i | diphosphate(3-) + AMP + oleoyl-CoA(4-) ⇌ CoA + ATP + oleate | intracellular | 6.2.1.3 | MetaCyc_GHMV_121_MONOMER or MetaCyc_GHMV_1211_MONOMER | -
MNXR22237_i | H2O + an all-trans-retinyl ester ⇌ oleate + all-trans-retinol | intracellular | 3.1.1.1 | MetaCyc_GHMV_2859_MONOMER | -
MNXR22988_i | diphosphate(3-) + AMP + acyl-CoA ⇌ CoA + ATP + oleate | intracellular | 6.2.1.3 | MetaCyc_GHMV_121_MONOMER or MetaCyc_GHMV_1211_MONOMER | -
MNXR62726_i | diphosphate(3-) + AMP + eicosapentaenoyl-CoA ⇌ CoA + all-cis-5,8,11,14,17-icosapentaenoate + ATP | intracellular | 6.2.1.3 | MetaCyc_GHMV_121_MONOMER or MetaCyc_GHMV_1211_MONOMER | -
MNXR62670_i | 2 H(+) + 3-oxocholest-4-en-26-oate + CoA + ATP ⇌ diphosphate(3-) + AMP + 3-oxocholest-4-en-26-oyl-CoA | intracellular | 6.2.1.3 | MetaCyc_GHMV_121_MONOMER or MetaCyc_GHMV_1211_MONOMER | -
MNXR55347_i | diphosphate(3-) + AMP + α-linolenoyl-CoA ⇌ CoA + ATP + alpha-linolenate | intracellular | 6.2.1.3 | MetaCyc_GHMV_121_MONOMER or MetaCyc_GHMV_1211_MONOMER | -
MNXR22341_i | diphosphate(3-) + AMP + 3-[(3aS,4S,7aS)-7a-methyl-1,5-dioxo-octahydro-1H-inden-4-yl]propanoyl-CoA ⇌ CoA + ATP + 9,17-dioxo-1,2,3,4,10,19-hexanorandrostan-5-oate | intracellular | 6.2.1.3 | MetaCyc_GHMV_121_MONOMER or MetaCyc_GHMV_1211_MONOMER | -
MNXR64141_i | diphosphate(3-) + AMP + a 3-methyl-branched 2,3,4-saturated fatty acyl-CoA ⇌ CoA + ATP + a 3-methyl-branched 2,3,4-saturated fatty acid | intracellular | 6.2.1.- | MetaCyc_GHMV_121_MONOMER or MetaCyc_GHMV_1211_MONOMER | -
MNXR2015_i | diphosphate(3-) + AMP + linoleoyl-CoA(4-) ⇌ CoA + linoleate + ATP | intracellular | 6.2.1.3 | MetaCyc_GHMV_121_MONOMER or MetaCyc_GHMV_1211_MONOMER | -
RXN66-483 | a 2-methyl branched 2,3,4-saturated fatty acid: + CoA + ATP ⇌ a 2-methyl branched 2,3,4-saturated fatty acyl-CoA: + diphosphate(3-) + AMP | intracellular | - | MetaCyc_GHMV_121_MONOMER or MetaCyc_GHMV_1211_MONOMER | -
MNXR2041_i | diphosphate(3-) + AMP + octanoyl-CoA(4-) ⇌ CoA + ATP + octanoate | intracellular | 6.2.1.2, 6.2.1.3 | MetaCyc_GHMV_121_MONOMER or MetaCyc_GHMV_1211_MONOMER | -
MNXR62640_i | 2 H(+) + 2-Methyl-4-amino-5-hydroxymethylpyrimidine diphosphate + 2-(2-carboxy-4-methylthiazol-5-yl)ethyl phosphate ⇌ diphosphate(3-) + CO(2) + thiamine(1+) monophosphate(2-) | intracellular | 2.5.1.3 | MetaCyc_GHMV_3024_MONOMER | -
MNXR19386_i | CoA + CO(2) + an acetoacetyl-[acp] ⇌ acetyl-CoA(4-) + a malonyl-[acp] | intracellular | 2.3.1.180 | MetaCyc_GHMV_2948_MONOMER or MetaCyc_GHMV_3232_MONOMER | -
MNXR62388_i | a 3-oxo-glutaryl-[acp] methyl ester + CoA + CO(2) ⇌ a malonyl-[acp] + malonyl-CoA methyl ester | intracellular | 2.3.1.180 | MetaCyc_GHMV_3232_MONOMER | -
MNXR63875_i | a biotinylated [BCCP dimer] + malonyl-CoA ⇌ a carboxylated-biotinylated [BCCP dimer] + acetyl-CoA(4-) | intracellular | 6.4.1.2 | MetaCyc_GHMV_802_MONOMER | -
MNXR20687_i | acetoacetate + L-3-aminobutanoyl-CoA(3-) ⇌ acetyl-CoA(4-) + (5S)-5-amino-3-oxohexanoic acid zwitterion | intracellular | - | - | -
MNXR63715_i | 4-hydroxybenzoate + all-trans-Heptaprenyl diphosphate ⇌ diphosphate(3-) + 3-heptaprenyl-4-hydroxybenzoate | intracellular | 2.5.1.39 | MetaCyc_GHMV_1030_MONOMER | -
MNXR56197_i | H(+) + diphosphate(3-) + 3-decaprenyl-4-hydroxybenzoate ⇌ 4-hydroxybenzoate + all-trans-decaprenyl diphosphate | intracellular | 2.5.1.39 | MetaCyc_GHMV_1030_MONOMER | -
MNXR21421_i | 4-hydroxybenzoate + a polyisoprenyl diphosphate ⇌ diphosphate(3-) + a 4-hydroxy-3-polyprenylbenzoate | intracellular | 2.5.1.39 | MetaCyc_GHMV_1030_MONOMER | -
MNXR64146_i | diphosphate(3-) + AMP + a (R)-2-hydroxy straight chain 2,3,4-saturated fatty acyl CoA ⇌ CoA + ATP + a (R)-2-hydroxy straight chain 2,3,4-saturated fatty acid | intracellular | 6.2.1.- | - | -
MNXR21031_i | (5-hydroxyindol-3-yl)acetaldehyde + L-cysteine zwitterion ⇌ 5-hydroxyindole thiazolidine carboxylate + H2O | intracellular | - | - | -
MNXR23192_i | H(+) + HSO(3)(-) ⇌ HSO(3)(-) | intracellular | - | - | -
MNXR63596_i | thioredoxin + a protein-L-methionine-(S)-S-oxide ⇌ thioredoxin disulfide + H2O + L-methionine zwitterion | intracellular | 1.8.4.11 | MetaCyc_GHMV_131_MONOMER or MetaCyc_GHMV_2492_MONOMER | -
MNXR61474_i | thioredoxin + a protein-L-methionine-(R)-S-oxide ⇌ thioredoxin disulfide + H2O + L-methionine zwitterion | intracellular | 1.8.4.12 | MetaCyc_GHMV_1028_MONOMER or MetaCyc_GHMV_1229_MONOMER | -
MNXR61744_i | H2O + a protein with N-terminal methionine ⇌ L-methionine zwitterion + a peptide | intracellular | 3.4.11.18 | MetaCyc_GHMV_1267_MONOMER or MetaCyc_GHMV_619_MONOMER | -
MNXR61739_i | H2O + a peptide ⇌ an L-amino acid + a peptide | intracellular | 3.4.11.1, 3.4.11.14, 3.4.11.16, 3.4.11.9, 3.4.16.5, 3.4.17.1, 3.4.17.18, 3.4.17.19 | MetaCyc_GHMV_864_MONOMER or MetaCyc_GHMV_1957_MONOMER or MetaCyc_GHMV_415_MONOMER | -
MNXR61750_i | dipeptide ⇌ 2 an L-amino acid | intracellular | 3.4.13.19 | MetaCyc_GHMV_1331_MONOMER | -
MNXR61958_i | 5-L-glutamyl amino acid + a peptide ⇌ a (5-L-glutamyl)-L-peptide + an L-amino acid | intracellular | 2.3.2.2 | MetaCyc_GHMV_899_MONOMER | -
MNXR61806_i | H2O + peptidoglycan ⇌ N-acetylmuramate + a peptide | intracellular | 3.4.24.32, 3.5.1.28 | MetaCyc_GHMV_386_MONOMER or MetaCyc_GHMV_1924_MONOMER | -
MNXR61742_i | protein polypeptide chain ⇌ a peptide | intracellular | 3.4.11.15, 3.4.11.20, 3.4.11.21, 3.4.11.3, 3.4.11.6, 3.4.18.1, 3.4.21.-, 3.4.21.1, 3.4.21.10, 3.4.21.100, 3.4.21.102, 3.4.21.103, 3.4.21.106, 3.4.21.107, 3.4.21.108, 3.4.21.109, 3.4.21.112, 3.4.21.117, 3.4.21.118, 3.4.21.12, 3.4.21.19, 3.4.21.2, 3.4.21.20, 3.4.21.25, 3.4.21.26, 3.4.21.3, 3.4.21.34, 3.4.21.35, 3.4.21.36, 3.4.21.37, 3.4.21.39, 3.4.21.4, 3.4.21.48, 3.4.21.49, 3.4.21.50, 3.4.21.53, 3.4.21.57, 3.4.21.59, 3.4.21.61, 3.4.21.62, 3.4.21.63, 3.4.21.64, 3.4.21.65, 3.4.21.66, 3.4.21.67, 3.4.21.70, 3.4.21.71, 3.4.21.76, 3.4.21.78, 3.4.21.79, 3.4.21.80, 3.4.21.81, 3.4.21.82, 3.4.21.90, 3.4.21.91, 3.4.21.92, 3.4.21.93, 3.4.21.94, 3.4.21.96, 3.4.21.97, 3.4.21.99, 3.4.22.1, 3.4.22.10, 3.4.22.15, 3.4.22.16, 3.4.22.2, 3.4.22.25, 3.4.22.27, 3.4.22.3, 3.4.22.30, 3.4.22.31, 3.4.22.32, 3.4.22.33, 3.4.22.34, 3.4.22.35, 3.4.22.37, 3.4.22.38, 3.4.22.39, 3.4.22.41, 3.4.22.42, 3.4.22.43, 3.4.22.44, 3.4.22.46, 3.4.22.47, 3.4.22.48, 3.4.22.50, 3.4.22.51, 3.4.22.52, 3.4.22.6, 3.4.22.67, 3.4.22.7, 3.4.22.8, 3.4.23.1, 3.4.23.12, 3.4.23.16, 3.4.23.18, 3.4.23.19, 3.4.23.2, 3.4.23.20, 3.4.23.21, 3.4.23.22, 3.4.23.23, 3.4.23.24, 3.4.23.25, 3.4.23.26, 3.4.23.28, 3.4.23.29, 3.4.23.3, 3.4.23.30, 3.4.23.31, 3.4.23.32, 3.4.23.34, 3.4.23.40, 3.4.23.41, 3.4.23.42, 3.4.23.44, 3.4.23.47, 3.4.23.49, 3.4.23.5, 3.4.24.1, 3.4.24.11, 3.4.24.12, 3.4.24.15, 3.4.24.17, 3.4.24.18, 3.4.24.20, 3.4.24.21, 3.4.24.22, 3.4.24.23, 3.4.24.24, 3.4.24.25, 3.4.24.26, 3.4.24.27, 3.4.24.28, 3.4.24.29, 3.4.24.30, 3.4.24.31, 3.4.24.33, 3.4.24.34, 3.4.24.35, 3.4.24.36, 3.4.24.37, 3.4.24.38, 3.4.24.39, 3.4.24.40, 3.4.24.41, 3.4.24.42, 3.4.24.43, 3.4.24.44, 3.4.24.45, 3.4.24.46, 3.4.24.47, 3.4.24.48, 3.4.24.49, 3.4.24.50, 3.4.24.51, 3.4.24.52, 3.4.24.53, 3.4.24.54, 3.4.24.6, 3.4.24.60, 3.4.24.61, 3.4.24.62, 3.4.24.63, 3.4.24.65, 3.4.24.66, 3.4.24.67, 3.4.24.69, 3.4.24.72, 3.4.24.73, 3.4.24.74, 3.4.24.78, 3.4.24.81, 3.4.24.83, 3.4.24.85, 3.4.25.1, 5.3.4.1 | MetaCyc_GHMV_763_MONOMER or MetaCyc_GHMV_1827_MONOMER or MetaCyc_GHMV_1825_MONOMER or MetaCyc_GHMV_1291_MONOMER or MetaCyc_GHMV_2088_MONOMER or MetaCyc_GHMV_467_MONOMER or MetaCyc_GHMV_160_MONOMER or MetaCyc_GHMV_111_MONOMER | -
MNXR61783_i | oligopeptide ⇌ a peptide | intracellular | 3.4.21.83, 3.4.24.16, 3.4.24.70 | MetaCyc_GHMV_1228_MONOMER | -
MNXR61786_i | H2O + a peptide with a leader sequence ⇌ a leader sequence + a peptide | intracellular | 3.4.21.89 | MetaCyc_GHMV_1196_MONOMER | -
MNXR61756_i | H2O + oligopeptide ⇌ a peptide + dipeptide | intracellular | 3.4.14.2, 3.4.14.4, 3.4.15.1, 3.4.15.4, 3.4.15.5 | MetaCyc_GHMV_602_MONOMER | -
MNXR61747_i | L-proline + a peptide ⇌ a L-prolyl peptide + H2O | intracellular | 3.4.11.5 | MetaCyc_GHMV_491_MONOMER | -
MNXR61813_i | big endothelin ⇌ endothelin 1 + a peptide | intracellular | 3.4.24.71 | MetaCyc_GHMV_337_MONOMER | -
MNXR61809_i | H2O + a O-sialoglycoprotein ⇌ a peptide | intracellular | 3.4.24.57 | MetaCyc_GHMV_75_MONOMER | -
MNXR7457_i: 2'-Deoxyribonucleoside diphosphate:oxidized-thioredoxin 2'-oxidoreductase | thioredoxin + ribonucleoside diphosphate ⇌ thioredoxin disulfide + H2O + 2'-deoxyribonucleoside diphosphate | intracellular | 1.17.4.1 | MetaCyc_GHMV_840_MONOMER or MetaCyc_GHMV_842_MONOMER | -
MNXR64198_i | thioredoxin ⇌ thioredoxin disulfide + 2 e(-) | intracellular | - | - | -
MNXR62331_i | H(+) + NADH(2-) + bicarbonate + propanoyl-CoA ⇌ CoA + H2O + NAD(+) + (S)-methylmalonate semialdehyde | intracellular | 1.2.1.27 | - | -
RXN-14056 | (R)-methylmalonate-semialdehyde ⇌ (S)-methylmalonate semialdehyde | intracellular | - | - | -
MNXR22348_i | NADH(2-) + H2O ⇌ (6S)-6beta-hydroxy-1,4,5,6-tetrahydronicotinamide adenine dinucleotide | intracellular | - | - | -
MNXR22349_i | NADH(2-) + H2O ⇌ (6R)-6beta-hydroxy-1,4,5,6-tetrahydronicotinamide adenine dinucleotide | intracellular | - | - | -
MNXR7342_i: Formyl-L-methionyl peptide amidohydrolase | H2O + formyl-L-methionyl peptide ⇌ H(+) + formate + methionyl peptide | intracellular | 3.5.1.88 | MetaCyc_GHMV_879_MONOMER | -
MNXR22864_i | H2O + formyl-isoglutamine ⇌ formate + L-isoglutamine | intracellular | - | - | -
RXN-14033 | alpha-aminobutyric acid + H2O ⇌ 2-oxobutanoate + NH4(+) + 2 H(+) | intracellular | - | MetaCyc_GHMV_352_MONOMER | -
MNXR61878_i | H2O + 2 an oxidized azurin + arylalkylamine ⇌ NH4(+) + an aromatic aldehyde + 2 a reduced azurin | intracellular | 1.4.9.2 | MetaCyc_GHMV_2782_MONOMER | -
MNXR37222_i | 4 H(+) + H2O + 4 porphobilinogen(1-) ⇌ 4 H(+) + 4 NH4(+) + hydroxymethylbilane | intracellular | 2.5.1.61 | MetaCyc_GHMV_74_MONOMER | -
MNXR32575_i | H2O + uroporphyrinogen III(8-) ⇌ hydroxymethylbilane | intracellular | 4.2.1.75 | MetaCyc_GHMV_73_MONOMER | -
MNXR59606_i: alkane,reduced-flavoprotein:oxygen oxidoreductase (RH-hydroxylating) | H2O + an oxidized flavoprotein + a primary alcohol ⇌ a reduced flavoprotein + A + dioxygen | intracellular | 1.14.14.1 | MetaCyc_GHMV_120_MONOMER or MetaCyc_GHMV_847_MONOMER or MetaCyc_GHMV_2517_MONOMER | -
MNXR4893_i: superoxide:superoxide oxidoreductase | 2 H(+) + 2 superoxide ⇌ hydrogen peroxide + dioxygen | intracellular | 1.15.1.1 | MetaCyc_GHMV_1428_MONOMER | -
MNXR22215_i | 2 Fe(2+) + 2 dioxygen ⇌ 2 Fe(3+) + 2 superoxide | intracellular | - | - | -
MNXR62621_i | H(+) + Fe(2+) + hydrogen peroxide ⇌ Fe(3+) + H2O + hydroxyl | intracellular | - | - | -
MNXR62372_i | H(+) + 8-oxo-dGTP ⇌ dGTP(3-) + hydroxyl | intracellular | - | - | -
MNXR62371_i | H(+) + 8-oxo-GTP ⇌ GTP + hydroxyl | intracellular | - | - | -
MNXR22261_i | H(+) + 2-iminoacetate + hydrogen peroxide ⇌ glycine + dioxygen | intracellular | 1.4.3.19 | MetaCyc_GHMV_2165_MONOMER | -
MNXR63160_i | H2O + 4-hydroxy-2-nonenal-[Cys-Gly] conjugate ⇌ glycine + 4-hydroxy-2-nonenal-[L-Cys] conjugate | intracellular | 3.4.11.2 | MetaCyc_GHMV_1302_MONOMER | -
MNXR36124_i | S-alkyl-L-cysteine + glycine ⇌ a [Cys-Gly]-S-conjugate + H2O | intracellular | 3.4.11.2 | MetaCyc_GHMV_1302_MONOMER | -
MNXR57496_i | H(+) + ascorbate + L-dehydroascorbate ⇌ 2 Ascorbate radical | intracellular | 1.11.1.11 | - | -
MNXR56782_i | 2 H2O + 2 Ascorbate radical ⇌ 2 H(+) + 2 ascorbate + hydrogen peroxide | intracellular | 1.11.1.11 | - | -
MNXR22154_i | H(+) + 2 ascorbate + hydrogen peroxide ⇌ ascorbate + 2 H2O + L-dehydroascorbate | intracellular | 1.11.1.11 | - | -
MNXR22392_i | H(+) + H2O + L-dehydroascorbate ⇌ dehydroascorbate (bicyclic form) | intracellular | - | - | -
MNXR22391_i | H(+) + 2,3-diketogulonate ⇌ dehydroascorbate (bicyclic form) | intracellular | - | - | -
MNXR22393_i | 3 H(+) + L-threonate + oxalate(2-) ⇌ hydrogen peroxide + dehydroascorbate (bicyclic form) | intracellular | - | - | -
MNXR22397_i | 3 H(+) + cyclic-2,3-O-oxalyl-L-threonate ⇌ dehydroascorbate (bicyclic form) | intracellular | - | - | -
MNXR710_i | H(+) + S-adenosyl-L-homocysteine + menaquinol-8 ⇌ S-adenosyl-L-methionine + 2-demethylmenaquinol-8 | intracellular | 2.1.1.163 | MetaCyc_GHMV_3090_MONOMER | -
MNXR64188_i | H(+) + CoA + succinate(2-) + GTP ⇌ GDP(2-) + phosphate + succinyl-CoA | intracellular | 6.2.1.4 | MetaCyc_GHMV_2289_MONOMER | -
MNXR61879_i | H(+) + CoA + N(2)-(3-carboxylatopropionyl)-L-arginine(1-) ⇌ L-argininium(1+) + succinyl-CoA | intracellular | 2.3.1.109 | MetaCyc_GHMV_1578_MONOMER or MetaCyc_GHMV_1583_MONOMER | -
MNXR63343_i | H(+) + N(2)-succinyl-L-ornithinate(1-) + CoA ⇌ L-ornithinium(1+) + succinyl-CoA | intracellular | 2.3.1.109 | MetaCyc_GHMV_1578_MONOMER or MetaCyc_GHMV_1583_MONOMER | -
MNXR64196_i | H2O + (S)-2,3,4,5-tetrahydrodipicolinate(2-) + succinyl-CoA ⇌ CoA + L-2-succinylamino-6-oxoheptanedioate(3-) | intracellular | 2.3.1.117 | MetaCyc_GHMV_884_MONOMER | -
MNXR61980_i | CoA + O-succinyl-L-homoserinate(1-) ⇌ L-homoserine zwitterion + succinyl-CoA | intracellular | 2.3.1.46 | MetaCyc_GHMV_649_MONOMER | -
MNXR63988_i | H2O + dGDP + an oxidized NrdH glutaredoxin-like protein ⇌ GDP(2-) + a reduced NrdH glutaredoxin-like protein | intracellular | 1.17.4.- | - | -
MNXR62119_i | CDP + an oxidized NrdH glutaredoxin-like protein ⇌ H2O + dCDP + a reduced NrdH glutaredoxin-like protein | intracellular | 1.17.4.- | - | -
MNXR63986_i | UDP + a reduced NrdH glutaredoxin-like protein ⇌ H2O + dUDP + an oxidized NrdH glutaredoxin-like protein | intracellular | 1.17.4.- | - | -
MNXR63987_i | H2O + dADP + an oxidized NrdH glutaredoxin-like protein ⇌ ADP + a reduced NrdH glutaredoxin-like protein | intracellular | 1.17.4.- | - | -
MNXR55552_i | H(+) + guanosine 3',5'-bis(diphosphate) + AMP ⇌ ATP + GDP(2-) | intracellular | 2.7.6.5 | MetaCyc_GHMV_1589_MONOMER | -
MNXR55661_i: Itaconate:CoA ligase (GDP-forming) | H(+) + CoA + itaconate(2-) + GTP ⇌ itaconyl-CoA(5-) + GDP(2-) + phosphate | intracellular | 6.2.1.4 | MetaCyc_GHMV_2289_MONOMER | -
MNXR61591_i | H(+) + a dolichyl phosphate + GDP-alpha-D-mannose ⇌ GDP(2-) + a dolichyl β-D-mannosyl phosphate | intracellular | 2.4.1.83 | MetaCyc_GHMV_2917_MONOMER | -
MNXR444_i | H2O + cis-aconitate(3-) ⇌ D-threo-isocitrate(3-) | intracellular | 4.2.1.3 | - | -
RXN-14047 | citrate ⇌ D-threo-isocitrate(3-) | intracellular | - | MetaCyc_GHMV_93_MONOMER or MetaCyc_GHMV_2749_MONOMER | -
MNXR18591_i: R09093 | (6R)-5,10-methylenetetrahydrofolate + H2O ⇌ formaldehyde + (6S)-5,6,7,8-tetrahydrofolate | intracellular | - | - | -
MNXR61490_i | H(+) + a tRNA containing 5-methyluridine54 + (6S)-5,6,7,8-tetrahydrofolate + FAD ⇌ (6R)-5,10-methylenetetrahydrofolate + FADH2 + a tRNA uridine54 | intracellular | 2.1.1.74 | MetaCyc_GHMV_1432_MONOMER | -
MNXR62612_i | Thiamine diphosphate + a [pyruvate dehydrogenase E2 protein] N6-S-acetyldihydrolipoyl-L-lysine ⇌ a [pyruvate dehydrogenase E2 protein] N6-lipoyl-L-lysine + 2-Hydroxyethyl-ThPP | intracellular | - | MetaCyc_GHMV_1709_MONOMER or MetaCyc_GHMV_1710_MONOMER | -
MNXR56370_i: 2-Acetolactate pyruvate-lyase (carboxylating) | pyruvate + 2-Hydroxyethyl-ThPP ⇌ H(+) + 2-acetyllactate + Thiamine diphosphate | intracellular | 2.2.1.6 | Hbal_0467 or Hbal_0468 or Hbal_2610 | -
MNXR22554_i | H(+) + urea + L-canaline ⇌ L-canavanine + H2O | intracellular | 3.5.3.1 | MetaCyc_GHMV_2770_MONOMER | -
MNXR62024_i | H(+) + isobutyryl-CoA + FAD ⇌ H(+) + FADH2 + methylacrylyl-CoA | intracellular | 1.3.8.- | MetaCyc_GHMV_2746_MONOMER | -
MNXR62029_i | H2O + methylacrylyl-CoA ⇌ 3-hydroxy-2-methylpropanoyl-CoA(4-) | intracellular | 4.2.1.17 | MetaCyc_GHMV_1385_MONOMER or MetaCyc_GHMV_1443_MONOMER or MetaCyc_GHMV_2045_MONOMER or MetaCyc_GHMV_2524_MONOMER or MetaCyc_GHMV_2739_MONOMER or MetaCyc_GHMV_2747_MONOMER or MetaCyc_GHMV_2876_MONOMER or MetaCyc_GHMV_2898_MONOMER or MetaCyc_GHMV_3087_MONOMER or MetaCyc_GHMV_2882_MONOMER | -
MNXR5724_i: 3-Hydroxy-2-methylpropanoyl-CoA hydrolase | H(+) + CoA + 3-hydroxy-2-isobutyrate ⇌ 3-hydroxy-2-methylpropanoyl-CoA(4-) + H2O | intracellular | 3.1.2.4 | MetaCyc_GHMV_1385_MONOMER | -
MNXR61828_i | H2O + phosphoenolpyruvate + an N-acyl-D-mannosamine 6-phosphate ⇌ N-acylneuraminate 9-phosphate + phosphate | intracellular | 2.5.1.57 | MetaCyc_GHMV_199_MONOMER | -
MNXR22800_i | 2 a biotinylated [BCCP monomer] ⇌ a biotinylated [BCCP dimer] | intracellular | - | - | -
MNXR55516_i | Ubiquinone-8 + sn-glycerol 3-phosphate(2-) ⇌ ubiquinol-8 + glycerone phosphate | intracellular | 1.1.5.3, 1.1.99.5 | MetaCyc_GHMV_2866_MONOMER | -
MNXR49865_i | glycerone phosphate + an electron-transfer-related quinol ⇌ an electron-transfer-related quinone + sn-glycerol 3-phosphate(2-) | intracellular | 1.1.5.3 | MetaCyc_GHMV_2866_MONOMER | -
MNXR63856_i | sn-glycerol 1-phosphate(2-) + a diacylglycerol prolipoprotein ⇌ a prolipoprotein + sn-glycerol 3-phosphate(2-) | intracellular | - | MetaCyc_GHMV_311_MONOMER | -
MNXR59196_i: Glycerophosphodiester glycerophosphohydrolase | H2O + glycerol 1-phosphodiester ⇌ H(+) + sn-glycerol 3-phosphate(2-) + a primary alcohol | intracellular | 3.1.4.46 | MetaCyc_GHMV_972_MONOMER or MetaCyc_GHMV_1210_MONOMER or MetaCyc_GHMV_1802_MONOMER | -
MNXR61688_i | H2O + alpha-D-glucosiduronic acid ⇌ H(+) + a primary alcohol + D-glucuronate | intracellular | 3.2.1.139 | MetaCyc_GHMV_2837_MONOMER | -
MNXR56440_i: phosphate-monoester phosphohydrolase | a primary alcohol + phosphate ⇌ phosphate monoester (0) + H2O | intracellular | 3.1.3.1, 3.1.3.2 | MetaCyc_GHMV_927_MONOMER or MetaCyc_GHMV_973_MONOMER or MetaCyc_GHMV_2538_MONOMER | -
MNXR61891_i | acceptor beta-D-glucuronoside + H2O ⇌ a primary alcohol + D-glucuronate | intracellular | 3.2.1.31 | - | -